Transport, Outer Membrane Porin in Nosocomiicoccus massiliensis NP2
Subsystem of EMBL GEMs Nosocomiicoccus massiliensis NP2, a genome-scale metabolic model of Nosocomiicoccus massiliensis NP2. It holds 24 reactions.
The model file names no subsystems; reactions are grouped by the subsystem or pathway that their identifiers have in BiGG, VMH, KEGG or MetaCyc, so a group may be only a fragment of its pathway.

1. (R)-Propane-1,2-diol transport via diffusion (extracellular to periplasm)
   (R)-Propane-1,2-diol [extracellular space] ⇌ (R)-Propane-1,2-diol [periplasm]

2. 3 hydroxyphenylacetic acid transport via diffusion extracellular to periplasm
   3 Hydroxyphenylacetic acid [extracellular space] ⇌ 3 Hydroxyphenylacetic acid [periplasm]

3. 3-hydroxypropionate transport via diffusion (extracellular to periplasm)
   3-Hydroxypropanoate [extracellular space] ⇌ 3-Hydroxypropanoate [periplasm]

4. LalaDgluMdapDala (pentapeptide) transport via diffusion (extracellular to periplasm)
   L-alanine-D-glutamate-meso-2,6-diaminoheptanedioate-D-alanine [extracellular space] ⇌ L-alanine-D-glutamate-meso-2,6-diaminoheptanedioate-D-alanine [periplasm]

5. GlcNAc-anhMurNAc transport via diffusion (extracellular to periplasm)
   N-Acetyl-D-glucosamine(anhydrous)N-Acetylmuramic acid [extracellular space] ⇌ N-Acetyl-D-glucosamine(anhydrous)N-Acetylmuramic acid [periplasm]

6. Calcium (Ca+2) transport via diffusion (extracellular to periplasm), EC 3.6.3.8
   Calcium [extracellular space] ⇌ Calcium [periplasm]

7. Cadmium (Cd+2) transport via diffusion (extracellular to periplasm)
   Cadmium [extracellular space] ⇌ Cadmium [periplasm]

8. L-carnitine transport via diffusion (extracellular to periplasm)
   L-Carnitine [extracellular space] ⇌ L-Carnitine [periplasm]

9. Copper (Cu+2) transport via diffusion (extracellular to periplasm)
   Cu2+ [extracellular space] ⇌ Cu2+ [periplasm]

10. D-Alanine transport via diffusion (extracellular to periplasm)
   D-Alanine [extracellular space] ⇌ D-Alanine [periplasm]

11. Iron (II) transport via diffusion (extracellular to periplasm)
   Fe2+ [extracellular space] ⇌ Fe2+ [periplasm]

12. Iron (III) transport via diffusion (extracellular to periplasm)
   Fe3+ [extracellular space] ⇌ Fe3+ [periplasm]

13. H2O transport via diffusion (extracellular to periplasm)
   H2O [extracellular space] ⇌ H2O [periplasm]
   Genes: none (spontaneous)

14. Mercury (Hg+2) transport via diffusion (extracellular to periplasm)
   Hg2+ [extracellular space] ⇌ Hg2+ [periplasm]

15. L-histidine transport via diffusion (extracellular to periplasm)
   L-Histidine [extracellular space] ⇌ L-Histidine [periplasm]

16. Hexanoate transport via diffusion (extracellular to periplasm)
   Hexanoate (n-C6:0) [extracellular space] ⇌ Hexanoate (n-C6:0) [periplasm]

17. L-alanyl-L-glutamate transport via diffusion (extracellular to periplasm)
   L-alanine-L-glutamate [extracellular space] ⇌ L-alanine-L-glutamate [periplasm]

18. Melibiose transport via diffusion (extracellular to periplasm)
   Melibiose [extracellular space] ⇌ Melibiose [periplasm]

19. Ammonia transport via diffusion (extracellular to periplasm)
   Ammonium [extracellular space] ⇌ Ammonium [periplasm]
   Genes: none (spontaneous)

20. L-Prolinylglycine transport via diffusion (extracellular to periplasm)
   L-Prolinylglycine [extracellular space] ⇌ L-Prolinylglycine [periplasm]

21. Succinate transport via diffusion (extracellular to periplasm)
   Succinate [extracellular space] ⇌ Succinate [periplasm]

22. Thymidine transport via diffusion (extracellular to periplasm)
   Thymidine [extracellular space] ⇌ Thymidine [periplasm]

23. Phospho-L-threonine transport via diffusion (extracellular to periplasm)
   L-Threonine O-3-phosphate [extracellular space] ⇌ L-Threonine O-3-phosphate [periplasm]

24. Zinc (Zn+2) transport via diffusion (extracellular to periplasm)
   Zinc [extracellular space] ⇌ Zinc [periplasm]